One subsystem of Orth2011_E.coli_MetabolicNetwork (findCP/findCPcli), a genome-scale metabolic model of Escherichia coli str. K-12 substr. MG1655: 25 reactions and 20 genes.

1. aspartate carbamoyltransferase, EC 2.1.3.2
   L-Aspartate + Carbamoyl phosphate -> N-Carbamoyl-L-aspartate + H+ + Phosphate  (cytoplasm)

2. dihydroorotase, EC 3.5.2.3
   N-Carbamoyl-L-aspartate + H+ -> (S)-Dihydroorotate + H2O  (cytoplasm)
   Genes: pyrC

3. dihydoorotic acid dehydrogenase (quinone8)
   (S)-Dihydroorotate + Ubiquinone-8 -> Orotate + Ubiquinol-8  (cytoplasm)
   Genes: pyrD

4. orotate phosphoribosyltransferase, EC 2.4.2.10
   Orotate + 5-Phospho-alpha-D-ribose 1-diphosphate -> Orotidine 5'-phosphate + Diphosphate  (cytoplasm)
   Genes: pyrE

5. orotidine-5'-phosphate decarboxylase, EC 4.1.1.23
   H+ + Orotidine 5'-phosphate -> CO2 + UMP  (cytoplasm)
   Genes: pyrF

6. dihydroorotic acid (menaquinone-8)
   (S)-Dihydroorotate + Menaquinone 8 -> Menaquinol 8 + Orotate  (cytoplasm)
   Genes: pyrD

7. Fumarate dependent DHORD, EC 1.3.98.1
   (S)-Dihydroorotate + Fumarate -> Orotate + Succinate  (cytoplasm)

8. CTP synthase (glutamine), EC 6.3.4.2
   ATP + L-Glutamine + H2O + UTP -> ADP + CTP + L-Glutamate + 2 H+ + Phosphate  (cytoplasm)
   Genes: pyrG

9. glutamine phosphoribosyldiphosphate amidotransferase, EC 2.4.2.14
   L-Glutamine + H2O + 5-Phospho-alpha-D-ribose 1-diphosphate -> L-Glutamate + Diphosphate + 5-Phospho-beta-D-ribosylamine  (cytoplasm)
   Genes: purF

10. phosphoribosylglycinamide synthase, EC 6.3.4.13
   ATP + Glycine + 5-Phospho-beta-D-ribosylamine -> ADP + N1-(5-Phospho-D-ribosyl)glycinamide + H+ + Phosphate  (cytoplasm)
   Genes: purD

11. phosphoribosylglycinamide formyltransferase, EC 2.1.2.2
   10-Formyltetrahydrofolate + N1-(5-Phospho-D-ribosyl)glycinamide -> N2-Formyl-N1-(5-phospho-D-ribosyl)glycinamide + H+ + 5,6,7,8-Tetrahydrofolate  (cytoplasm)
   Genes: purN

12. phosphoribosylformylglycinamidine synthase, EC 6.3.5.3
   ATP + N2-Formyl-N1-(5-phospho-D-ribosyl)glycinamide + L-Glutamine + H2O -> ADP + 2-(Formamido)-N1-(5-phospho-D-ribosyl)acetamidine + L-Glutamate + H+ + Phosphate  (cytoplasm)
   Genes: purL

13. phosphoribosylaminoimidazole synthase, EC 6.3.3.1
   ATP + 2-(Formamido)-N1-(5-phospho-D-ribosyl)acetamidine -> ADP + 5-amino-1-(5-phospho-D-ribosyl)imidazole + 2 H+ + Phosphate  (cytoplasm)
   Genes: purM

14. phosphoribosylaminoimidazole carboxylase, EC 6.3.4.18
   5-amino-1-(5-phospho-D-ribosyl)imidazole + ATP + Bicarbonate -> 5-phosphoribosyl-5-carboxyaminoimidazole + ADP + H+ + Phosphate  (cytoplasm)
   Genes: purK

15. phosphoribosylaminoimidazole carboxylase (mutase rxn), EC 5.4.99.18
   5-phosphoribosyl-5-carboxyaminoimidazole -> 5-amino-1-(5-phospho-D-ribosyl)imidazole-4-carboxylate  (cytoplasm)
   Genes: purE

16. phosphoribosylaminoimidazolesuccinocarboxamide synthase, EC 6.3.2.6
   5-amino-1-(5-phospho-D-ribosyl)imidazole-4-carboxylate + L-Aspartate + ATP -> (S)-2-[5-Amino-1-(5-phospho-D-ribosyl)imidazole-4-carboxamido]succinate + ADP + H+ + Phosphate  (cytoplasm)
   Genes: purC

17. adenylosuccinate lyase, EC 4.3.2.2
   (S)-2-[5-Amino-1-(5-phospho-D-ribosyl)imidazole-4-carboxamido]succinate -> 5-Amino-1-(5-Phospho-D-ribosyl)imidazole-4-carboxamide + Fumarate  (cytoplasm)
   Genes: purB

18. phosphoribosylaminoimidazolecarboxamide formyltransferase, EC 2.1.2.3
   10-Formyltetrahydrofolate + 5-Amino-1-(5-Phospho-D-ribosyl)imidazole-4-carboxamide -> 5-Formamido-1-(5-phospho-D-ribosyl)imidazole-4-carboxamide + 5,6,7,8-Tetrahydrofolate  (cytoplasm)
   Genes: purH

19. IMP cyclohydrolase, EC 2.1.2.3, 3.5.4.10
   5-Formamido-1-(5-phospho-D-ribosyl)imidazole-4-carboxamide -> H2O + IMP  (cytoplasm)
   Genes: purH

20. adenylosuccinate synthase, EC 6.3.4.4
   L-Aspartate + GTP + IMP -> N6-(1,2-Dicarboxyethyl)-AMP + GDP + 2 H+ + Phosphate  (cytoplasm)
   Genes: purA

21. adenylsuccinate lyase, EC 4.3.2.2
   N6-(1,2-Dicarboxyethyl)-AMP -> AMP + Fumarate  (cytoplasm)
   Genes: purB

22. IMP dehydrogenase, EC 1.1.1.205
   H2O + IMP + NAD+ -> H+ + NADH + Xanthosine 5'-phosphate  (cytoplasm)
   Genes: guaB

23. GMP synthase, EC 6.3.5.2
   ATP + L-Glutamine + H2O + Xanthosine 5'-phosphate -> AMP + L-Glutamate + GMP + 2 H+ + Diphosphate  (cytoplasm)
   Genes: guaA

24. GMP reductase, EC 1.7.1.7
   GMP + 2 H+ + NADPH -> IMP + NADP+ + Ammonium  (cytoplasm)
   Genes: guaC Closed in the default model.

25. GAR transformylase-T, EC 2.1.2, 2.1.2.-
   ATP + Formate + N1-(5-Phospho-D-ribosyl)glycinamide -> ADP + N2-Formyl-N1-(5-phospho-D-ribosyl)glycinamide + H+ + Phosphate  (cytoplasm)
   Genes: purT

Subsystem: Purine and Pyrimidine Biosynthesis